A KEGG organism pathway
Organism: Pseudomonas putida DOT-T1E (Prokaryotes > Bacteria > other Gammaproteobacteria > Pseudomonas)
The steps and any description are KEGG's general ones. This genome's genes are matched to them by orthology.

Reaction sequence 1
Step 1: Sulfate => Adenylyl sulfate. ATP + Sulfate <=> Diphosphate + Adenylyl sulfate (R00529, EC 2.7.7.4). Catalysed by bifunctional enzyme CysN/CysC: cysN (T1E_0566); sulfate adenylyltransferase subunit 2: cysD (T1E_0565).
Step 2: Adenylyl sulfate => 3'-Phosphoadenylyl sulfate. ATP + Adenylyl sulfate <=> ADP + 3'-Phosphoadenylyl sulfate (R00509, EC 2.7.1.25). Catalysed by bifunctional enzyme CysN/CysC: cysN.
Step 3: 3'-Phosphoadenylyl sulfate => Sulfite. Thioredoxin + 3'-Phosphoadenylyl sulfate <=> Thioredoxin disulfide + Sulfite + Adenosine 3',5'-bisphosphate (R02021, EC 1.8.4.8). Catalysed by phosphoadenosine phosphosulfate reductase: cysH (T1E_5354).
Step 4: Sulfite => Hydrogen sulfide. Hydrogen sulfide + 3 NADP+ + 3 H2O <=> Sulfite + 3 NADPH + 3 H+ (R00858, EC 1.8.1.2). Catalysed by sulfite reductase (NADPH) flavoprotein alpha-component: redA (T1E_3834), cysJ (T1E_4793), T1E_5143; sulfite reductase (NADPH) hemoprotein beta-component: nirA (T1E_5310).

Further reactions
* Thiosulfate => Tetrathionate. 2 Thiosulfate + 2 Ferricytochrome c <=> Tetrathionate + 2 Ferrocytochrome c (R00029, EC 1.8.2.2). Catalysed by thiosulfate dehydrogenase: T1E_1482.
* Thiosulfate => Sulfate. Thiosulfate + 5 H2O + 8 Ferricytochrome c <=> 2 Sulfate + 8 Ferrocytochrome c + 10 H+ (R10151). Catalysed by sulfur-oxidizing protein SoxY: T1E_2681.
* Hydrogen sulfide => L-Cysteine. O-Acetyl-L-serine + Hydrogen sulfide <=> L-Cysteine + Acetate (R00897, EC 2.5.1.47). Catalysed by cysteine synthase: T1E_3114.

This pathway is Sulfur cycle - Pseudomonas putida DOT-T1E.
KEGG pathway ppx01320
Class: Pathway map

Sulfur is one of the six most common chemical elements CHNOPS that constitute living organisms. This map shows a biogeochemical cycle of sulfur compounds and how different microorganisms are responsible for chemical transformations under different environments including atmospheric, hydrospheric and lithospheric environments. Details of chemical reactions and responsible enzymes are shown in map00920 for Sulfur metabolism. Here chemical transformations are represented by KEGG modules, including sulfur reduction from elemental sulfur to hydrogen sulfide by sulfur-reducing bacteria and archaea, sulfide oxidation from hydrogen sulfide to elemental sulfur by sulfur-oxidizing phototrophs, sulfur oxidataion from thiosulfate to sulfate by sulfur-oxidizing chemotrophs, dissimilatory sulfate reduction by sulfate-reducing bacteria and archaea, and assimilatory sulfate reduction by both prokaryotes and eukaryotes excluding animals.

Modules complete in this genome
* Cysteine biosynthesis, serine => cysteine (M00021)
* Assimilatory sulfate reduction, sulfate => H2S (M00176)
